A KEGG organism pathway
Organism: Mycobacterium sp. VKM Ac-1817D (Prokaryotes > Bacteria > Actinomycetota > Mycobacterium) (part 8 of 9)
The steps and any description are KEGG's general ones. This genome's genes are matched to them by orthology.

[Further reactions]
  Indole-3-acetaldehyde <=> Indole-3-acetate. Indole-3-acetaldehyde + NAD+ + H2O <=> Indole-3-acetate + NADH + H+ (R02678, EC 1.2.1.3). Catalysed by aldehyde dehydrogenase (NAD+): G155_01255, G155_01350, G155_04170, G155_05120, G155_10815, G155_12000, G155_13830, G155_20475, G155_20525.
  (Indol-3-yl)acetamide <=> Indole-3-acetate. (Indol-3-yl)acetamide + H2O <=> Indole-3-acetate + Ammonia (R03096, EC 3.5.1.4). Catalysed by amidase: G155_02090, amiE, G155_08475, G155_11930, G155_16025, G155_19135.
  3-Hydroxyanthranilate <=> Cinnavalininate. 2 3-Hydroxyanthranilate + 4 Oxygen <=> Cinnavalininate + 2 Superoxide + 2 Hydrogen peroxide + 2 H+ (R02670, EC 1.11.1.21, 1.11.1.6). Catalysed by catalase: G155_08195, G155_13935; catalase-peroxidase: G155_15735, G155_28535.
  Nicotinate D-ribonucleotide <=> Nicotinate. Nicotinate D-ribonucleotide + Diphosphate + ADP + Orthophosphate <=> Nicotinate + 5-Phospho-alpha-D-ribose 1-diphosphate + ATP + H2O + H+ (R01724, EC 6.3.4.21). Catalysed by nicotinate phosphoribosyltransferase: G155_21165.
  Nicotinate <=> Nicotinamide. Nicotinamide + H2O <=> Nicotinate + Ammonia (R01268, EC 3.5.1.19). Catalysed by nicotinamidase/pyrazinamidase: G155_29090.
  Nicotinate D-ribonucleotide <=> Deamino-NAD+. Deamino-NAD+ + H2O <=> AMP + Nicotinate D-ribonucleotide (R03004, EC 3.6.1.22, 3.6.1.9). Catalysed by NAD+ diphosphatase: G155_09745; nucleoside triphosphate diphosphatase: G155_23905.
  Nicotinate D-ribonucleotide <=> Nicotinate D-ribonucleoside. Nicotinate D-ribonucleotide + H2O <=> Nicotinate D-ribonucleoside + Orthophosphate (R03346, EC 3.1.3.5). Catalysed by 5'-nucleotidase: G155_11810.
  Nicotinate D-ribonucleoside <=> Nicotinate. Nicotinate D-ribonucleoside + Orthophosphate <=> Nicotinate + alpha-D-Ribose 1-phosphate + H+ (R02295, EC 2.4.2.1). Catalysed by purine-nucleoside phosphorylase: G155_08870.
  NAD+ <=> NADP+. ATP + NAD+ <=> ADP + NADP+ (R00104, EC 2.7.1.23). Catalysed by NAD+ kinase: ppnK (G155_17070).
  NAD+ <=> NADP+. NADPH + NAD+ <=> NADP+ + NADH (R00112, EC 1.6.1.1). Catalysed by NAD(P) transhydrogenase: G155_12865.
  NAD+ <=> Nicotinamide. NAD+ + Histone N6-acetyl-L-lysine + H2O <=> Nicotinamide + Histone-L-lysine + O-Acetyl-ADP-ribose + H+ (R10633, EC 2.3.1.286). Catalysed by NAD-dependent protein deacetylase/lipoamidase: G155_22485.
  NAD+ <=> Nicotinamide. NAD+ + Protein N6-acetyl-L-lysine + H2O <=> Nicotinamide + Protein lysine + O-Acetyl-ADP-ribose + H+ (R10634, EC 2.3.1.286). Catalysed by NAD-dependent protein deacetylase/lipoamidase: G155_22485.
  NAD+ <=> NADP+. NADPH + NAD+ + H+ <=> NADP+ + NADH + H+ (R13176, EC 7.1.1.1). Catalysed by proton-translocating NAD(P)+ transhydrogenase subunit alpha: G155_00515; proton-translocating NAD(P)+ transhydrogenase subunit beta: pntB (G155_00510).
  dGDP <=> dGTP. dGTP + Pyruvate <=> dGDP + Phosphoenolpyruvate (R01858, EC 2.7.1.40). Catalysed by pyruvate kinase: G155_14770.
  dGDP <=> dGMP. ATP + dGMP <=> ADP + dGDP (R02090, EC 2.7.4.8). Catalysed by guanylate kinase: G155_13900.
  dCDP <=> dCMP. ATP + dCMP <=> ADP + dCDP (R01665, EC 2.7.4.25). Catalysed by CMP/dCMP kinase: G155_16995.
  Links Enzyme N6-(lipoyl)lysine + 4-Methyl-2-oxopentanoate and [Dihydrolipoyllysine-residue (2-methylpropanoyl)transferase] S-(3-methylbutanoyl)dihydrolipoyllysine. 4-Methyl-2-oxopentanoate + Enzyme N6-(lipoyl)lysine <=> [Dihydrolipoyllysine-residue (2-methylpropanoyl)transferase] S-(3-methylbutanoyl)dihydrolipoyllysine + CO2 (R01702, EC 1.2.4.4). Catalysed by 2-oxoisovalerate dehydrogenase E1 component subunit alpha: G155_20190; 2-oxoisovalerate dehydrogenase E1 component subunit beta: G155_20185; 2-oxoisovalerate dehydrogenase E1 component: G155_11815.
  L-Alanine <=> Pyruvate. L-Alanine + NAD+ + H2O <=> Pyruvate + Ammonia + NADH + H+ (R00396, EC 1.4.1.1). Catalysed by alanine dehydrogenase: G155_12515.
  L-Alanine <=> D-Alanine (R00401, EC 5.1.1.1). Catalysed by alanine racemase: G155_08015.
  Formate <=> Oxalate. Oxalate <=> Formate + CO2 (R00522, EC 4.1.1.2). Catalysed by oxalate decarboxylase: G155_26025.
  L-Citrulline <=> L-Arginine. L-Arginine + H2O <=> L-Citrulline + Ammonia (R00552, EC 3.5.3.6). Catalysed by arginine deiminase: G155_24105.
  4-Guanidinobutanamide <=> 4-Guanidinobutanoate. 4-Guanidinobutanamide + H2O <=> 4-Guanidinobutanoate + Ammonia (R03180, EC 3.5.1.4). Catalysed by amidase: G155_02090, amiE, G155_08475, G155_11930, G155_16025, G155_19135.
  Indole <=> L-Tryptophan. L-Serine + Indole <=> L-Tryptophan + H2O (R00674, EC 4.2.1.20). Catalysed by tryptophan synthase alpha chain: G155_14740; tryptophan synthase beta chain: G155_14735; tryptophan synthase beta chain: G155_15165.
  Pyridoxal phosphate <=> Pyridoxamine phosphate. Pyridoxamine phosphate + H2O + Oxygen <=> Pyridoxal phosphate + Ammonia + Hydrogen peroxide (R00277, EC 1.4.3.5). Catalysed by pyridoxamine 5'-phosphate oxidase: G155_05970.
  Pyridoxamine phosphate <=> Pyridoxamine. ATP + Pyridoxamine <=> ADP + Pyridoxamine phosphate (R02493, EC 2.7.1.35). Catalysed by pyridoxine kinase: G155_02605.
  D-Gluconic acid <=> D-Glucono-1,5-lactone. D-Glucono-1,5-lactone + H2O <=> D-Gluconic acid (R01519, EC 3.1.1.17). Catalysed by gluconolactonase: G155_15445.
  D-Gluconic acid <=> 6-Phospho-D-gluconate. ATP + D-Gluconic acid <=> ADP + 6-Phospho-D-gluconate (R01737, EC 2.7.1.12). Catalysed by gluconokinase: G155_15010.
  O-Phospho-L-serine <=> L-Cysteine. O-Phospho-L-serine + Hydrogen sulfide <=> L-Cysteine + Orthophosphate (R07274, EC 2.5.1.47). Catalysed by cysteine synthase: G155_27395.
  O-Phospho-L-serine <=> S-Sulfo-L-cysteine. O-Phospho-L-serine + Thiosulfate <=> S-Sulfo-L-cysteine + Orthophosphate (R12092, EC 2.8.5.1). Catalysed by S-sulfo-L-cysteine synthase (3-phospho-L-serine-dependent): G155_21715.
  Thiamine <=> 5-(2-Hydroxyethyl)-4-methylthiazole + 4-Amino-5-hydroxymethyl-2-methylpyrimidine. Thiamine + H2O <=> 4-Amino-5-hydroxymethyl-2-methylpyrimidine + 5-(2-Hydroxyethyl)-4-methylthiazole + H+ (R02133, EC 3.5.99.2). Catalysed by thiaminase (transcriptional activator TenA): G155_15910.
  4-Amino-5-aminomethyl-2-methylpyrimidine <=> 4-Amino-5-hydroxymethyl-2-methylpyrimidine. 4-Amino-5-aminomethyl-2-methylpyrimidine + H2O <=> 4-Amino-5-hydroxymethyl-2-methylpyrimidine + Ammonia (R09993, EC 3.5.99.2). Catalysed by thiaminase (transcriptional activator TenA): G155_15910.
  Tryptamine <=> Indole-3-acetaldehyde. Tryptamine + H2O + Oxygen <=> Indole-3-acetaldehyde + Ammonia + Hydrogen peroxide (R02173, EC 1.4.3.4). Catalysed by monoamine oxidase: G155_02700, G155_09930, G155_16840.
  Androstenedione <=> Androsta-1,4-diene-3,17-dione. Androstenedione + Acceptor <=> Androsta-1,4-diene-3,17-dione + Reduced acceptor (R09884, EC 1.3.99.4). Catalysed by 3-oxosteroid 1-dehydrogenase: G155_04095, G155_04625, G155_09250, G155_20865.
  Androsta-1,4-diene-3,17-dione <=> 9alpha-Hydroxyandrosta-1,4-diene-3,17-dione. Androsta-1,4-diene-3,17-dione + 2 Reduced ferredoxin + 2 H+ + Oxygen <=> 9alpha-Hydroxyandrosta-1,4-diene-3,17-dione + 2 Oxidized ferredoxin + H2O (R09860, EC 1.14.15.30). Catalysed by 3-ketosteroid 9alpha-monooxygenase subunit A: G155_03705, G155_04100, G155_04755, G155_07820, G155_09255, G155_10850, G155_24375; 3-ketosteroid 9alpha-monooxygenase subunit B: G155_01230, G155_04260, G155_26490.
  3-Hydroxy-9,10-secoandrosta-1,3,5(10)-triene-9,17-dione <=> 3,4-Dihydroxy-9,10-secoandrosta-1,3,5(10)-triene-9,17-dione. 3-Hydroxy-9,10-secoandrosta-1,3,5(10)-triene-9,17-dione + Reduced FMN + Oxygen <=> 3,4-Dihydroxy-9,10-secoandrosta-1,3,5(10)-triene-9,17-dione + FMN + H2O (R09819, EC 1.14.14.12). Catalysed by 3-hydroxy-9,10-secoandrosta-1,3,5(10)-triene-9,17-dione monooxygenase: G155_04255, G155_08435, G155_10155, G155_12940, G155_12945, G155_24370, G155_26485; 3-hydroxy-9,10-secoandrosta-1,3,5(10)-triene-9,17-dione monooxygenase reductase component: G155_04085, G155_26470.
  3,4-Dihydroxy-9,10-secoandrosta-1,3,5(10)-triene-9,17-dione <=> 3-Hydroxy-5,9,17-trioxo-4,5:9,10-disecoandrosta-1(10),2-dien-4-oate. 3,4-Dihydroxy-9,10-secoandrosta-1,3,5(10)-triene-9,17-dione + Oxygen <=> 3-Hydroxy-5,9,17-trioxo-4,5:9,10-disecoandrosta-1(10),2-dien-4-oate (R04597, EC 1.13.11.25). Catalysed by 3,4-dihydroxy-9,10-secoandrosta-1,3,5(10)-triene-9,17-dione 4,5-dioxygenase: G155_04250, G155_26475.
  3-Hydroxy-5,9,17-trioxo-4,5:9,10-disecoandrosta-1(10),2-dien-4-oate <=> 3-[(3aS,4S,7aS)-7a-Methyl-1,5-dioxo-octahydro-1H-inden-4-yl]propanoate. 3-Hydroxy-5,9,17-trioxo-4,5:9,10-disecoandrosta-1(10),2-dien-4-oate + H2O <=> 3-[(3aS,4S,7aS)-7a-Methyl-1,5-dioxo-octahydro-1H-inden-4-yl]propanoate + (2Z,4Z)-2-Hydroxyhexa-2,4-dienoate (R09883, EC 3.7.1.17). Catalysed by 4,5:9,10-diseco-3-hydroxy-5,9,17-trioxoandrosta-1(10),2-diene-4-oate hydrolase: G155_26480.
  3-[(3aS,4S,7aS)-7a-Methyl-1,5-dioxo-octahydro-1H-inden-4-yl]propanoate <=> 3-[(3aS,4S,7aS)-7a-Methyl-1,5-dioxo-octahydro-1H-inden-4-yl]propanoyl-CoA. ATP + 3-[(3aS,4S,7aS)-7a-Methyl-1,5-dioxo-octahydro-1H-inden-4-yl]propanoate + CoA <=> AMP + Diphosphate + 3-[(3aS,4S,7aS)-7a-Methyl-1,5-dioxo-octahydro-1H-inden-4-yl]propanoyl-CoA (R10769, EC 6.2.1.41). Catalysed by HIP---CoA ligase: G155_20365, G155_26340.
  Thymine <=> Thymidine. Thymidine + Orthophosphate <=> Thymine + 2-Deoxy-D-ribose 1-phosphate (R01570, EC 2.4.2.2, 2.4.2.4). Catalysed by thymidine phosphorylase: G155_08805; purine/pyrimidine-nucleoside phosphorylase: G155_25230.
  dTTP <=> dTMP. dTTP + H2O <=> dTMP + Diphosphate (R11323, EC 3.6.1.9, 3.6.1.-). Catalysed by nucleoside triphosphate diphosphatase: G155_23905; nucleoside triphosphate pyrophosphatase: G155_09215.
  Thymidine <=> dTMP. dTMP + H2O <=> Thymidine + Orthophosphate (R01569, EC 3.1.3.5). Catalysed by 5'-nucleotidase: G155_11810.
  7,8-Diaminononanoate <=> 8-Amino-7-(carboxyamino)nonanoate. 7,8-Diaminononanoate + CO2 <=> 8-Amino-7-(carboxyamino)nonanoate (R12933, EC 6.3.3.3). Catalysed by dethiobiotin synthetase: G155_14565.
  3-Hydroxypimeloyl-CoA <=> 3-Oxopimeloyl-CoA. 3-Hydroxypimeloyl-CoA + NAD+ <=> 3-Oxopimeloyl-CoA + NADH + H+ (R05305, EC 1.1.1.35). Catalysed by 3-hydroxyacyl-CoA dehydrogenase / enoyl-CoA hydratase / 3-hydroxybutyryl-CoA epimerase: G155_05695.
  3-Oxopimeloyl-CoA <=> Glutaryl-CoA. 3-Oxopimeloyl-CoA + CoA <=> Glutaryl-CoA + Acetyl-CoA (R05586, EC 2.3.1.16). Catalysed by acetyl-CoA acyltransferase: G155_26180, G155_26270, G155_01880, G155_12420, G155_13635, G155_20710, G155_20900, G155_22575, G155_23055.
  Biotin <=> Biotinyl-5'-AMP. ATP + Biotin <=> Diphosphate + Biotinyl-5'-AMP (R01074, EC 6.3.4.15). Catalysed by BirA family transcriptional regulator, biotin operon repressor / biotin---[acetyl-CoA-carboxylase] ligase: G155_09260.
  Biotinyl-5'-AMP <=> Holo-[carboxylase]. Biotinyl-5'-AMP + Apo-[carboxylase] <=> AMP + Holo-[carboxylase] (R05145, EC 6.3.4.15). Catalysed by BirA family transcriptional regulator, biotin operon repressor / biotin---[acetyl-CoA-carboxylase] ligase: G155_09260.
  (S)-Allantoin <=> (R)(-)-Allantoin (R03925, EC 5.1.99.3). Catalysed by allantoin racemase: G155_15530.
  (S)-Ureidoglycine <=> (S)-Ureidoglycolate. (S)-Ureidoglycine + H2O <=> (S)-Ureidoglycolate + Ammonia (R05554, EC 3.5.3.26). Catalysed by (S)-ureidoglycine aminohydrolase: G155_15535.
  Urea <=> Urea-1-carboxylate. ATP + Urea + HCO3- <=> ADP + Orthophosphate + Urea-1-carboxylate (R00774, EC 6.3.4.6). Catalysed by urea/guanidine carboxylase: G155_10510.
  Urea-1-carboxylate <=> CO2. Urea-1-carboxylate + H2O <=> 2 CO2 + 2 Ammonia (R00005, EC 3.5.1.54). Catalysed by allophanate hydrolase: G155_10515.
  Urea <=> HCO3-. Urea + 2 H2O <=> HCO3- + 2 Ammonia (R13420, EC 3.5.1.5). Catalysed by urease subunit alpha: ureC (G155_16475); urease subunit beta: ureB (G155_16480); urease subunit gamma: G155_16485.
  HCO3- <=> CO2. HCO3- + H+ <=> CO2 + H2O (R10092, EC 4.2.1.1). Catalysed by carbonic anhydrase: G155_03745, G155_21535, G155_25200, G155_26795.
  ADP-glucose <=> alpha-Maltose 1-phosphate. ADP-glucose + D-Glucose 1-phosphate <=> ADP + alpha-Maltose 1-phosphate (R11530, EC 2.4.1.342). Catalysed by alpha-maltose-1-phosphate synthase: G155_22070.
  alpha-Maltose 1-phosphate <=> Amylose. alpha-Maltose 1-phosphate + Amylose(n) <=> Orthophosphate + Amylose(n+2) (R09994, EC 2.4.99.16). Catalysed by starch synthase (maltosyl-transferring): G155_21195.
  Starch <=> Dextrin. Starch <=> Dextrin + Maltose (R02112, EC 3.2.1.1, 3.2.1.133). Catalysed by cyclomaltodextrinase / maltogenic alpha-amylase / neopullulanase: G155_16295; maltose alpha-D-glucosyltransferase / alpha-amylase: G155_29140.
  Cyclomaltodextrin <=> Maltodextrin. Cyclomaltodextrin + H2O <=> Maltodextrin (R03122, EC 3.2.1.54). Catalysed by cyclomaltodextrinase / maltogenic alpha-amylase / neopullulanase: G155_16295.
  Maltodextrin <=> Maltose. Maltodextrin + H2O <=> Maltose (R11262, EC 3.2.1.1, 3.2.1.133). Catalysed by cyclomaltodextrinase / maltogenic alpha-amylase / neopullulanase: G155_16295; maltose alpha-D-glucosyltransferase / alpha-amylase: G155_29140.
  Maltose <=> D-Glucose. Maltose + H2O <=> 2 D-Glucose (R00028, EC 3.2.1.20). Catalysed by alpha-glucosidase: G155_19845.
  Maltose <=> alpha,alpha-Trehalose (R01557, EC 5.4.99.16). Catalysed by maltose alpha-D-glucosyltransferase / alpha-amylase: G155_29140.
  Maltose <=> D-Glucose. Amylose + n D-Glucose <=> n Maltose (R05196, EC 2.4.1.25). Catalysed by 4-alpha-glucanotransferase: G155_16680.
  Maltose <=> alpha-Maltose 1-phosphate. ATP + Maltose <=> ADP + alpha-Maltose 1-phosphate (R09945, EC 2.7.1.175). Catalysed by maltokinase: G155_29135.
  4a-Hydroxytetrahydrobiopterin <=> Dihydrobiopterin. 4a-Hydroxytetrahydrobiopterin <=> Dihydrobiopterin + H2O (R04734, EC 4.2.1.96). Catalysed by 4a-hydroxytetrahydrobiopterin dehydratase: G155_12310, G155_22355.
  Tetrahydrobiopterin <=> 7,8-Dihydrobiopterin. Tetrahydrobiopterin + NADP+ <=> 7,8-Dihydrobiopterin + NADPH + H+ (R11765, EC 1.5.1.3). Catalysed by dihydrofolate reductase: G155_12575.
  Naringenin <=> Naringenin 7-O-beta-D-glucoside. Naringenin 7-O-beta-D-glucoside + H2O <=> Naringenin + beta-D-Glucose (R13081, EC 3.2.1.21). Catalysed by beta-glucosidase: G155_12020; beta-glucosidase: G155_30155.
  Tyramine <=> 4-Hydroxyphenylacetaldehyde. Tyramine + H2O + Oxygen <=> 4-Hydroxyphenylacetaldehyde + Ammonia + Hydrogen peroxide (R02382, EC 1.4.3.21, 1.4.3.4). Catalysed by monoamine oxidase: G155_02700, G155_09930, G155_16840; primary-amine oxidase: G155_17470.
  Trehalose dimycolate <=> Mycolic acid. Trehalose dimycolate + H2O <=> Mycolic acid + Trehalose monomycolate (R13279). Catalysed by trehalose dimycolate hydrolase: G155_06645, G155_07695; trehalose dimycolate hydrolase: G155_10250.
  L-2,4-Diaminobutanoate <=> 1,3-Diaminopropane. L-2,4-Diaminobutanoate <=> 1,3-Diaminopropane + CO2 (R07650, EC 4.1.1.86). Catalysed by L-2,4-diaminobutyrate decarboxylase: G155_26635.
  1,3-Diaminopropane <=> 3-Aminopropanal. 1,3-Diaminopropane + Oxygen + H2O <=> 3-Aminopropanal + Ammonia + Hydrogen peroxide (R03139, EC 1.4.3.21). Catalysed by primary-amine oxidase: G155_17470.
  Ectoine <=> 5-Hydroxyectoine. Ectoine + 2-Oxoglutarate + Oxygen <=> 5-Hydroxyectoine + Succinate + CO2 (R08050, EC 1.14.11.55). Catalysed by ectoine hydroxylase: G155_17680.
  (S)-4-Hydroxymandelonitrile <=> Dhurrin. Dhurrin + H2O <=> (S)-4-Hydroxymandelonitrile + beta-D-Glucose (R10035, EC 3.2.1.21). Catalysed by beta-glucosidase: G155_12020; beta-glucosidase: G155_30155.
  Reduced FMN <=> FMN. Reduced FMN + NADP+ <=> FMN + NADPH + H+ (R05706, EC 1.5.1.38). Catalysed by FMN reductase: G155_08445, G155_20845.
  Reduced FMN <=> Dimethylbenzimidazole. Reduced FMN + Oxygen <=> Dimethylbenzimidazole + D-Erythrose 4-phosphate + H2O (R09083, EC 1.13.11.79). Catalysed by 5,6-dimethylbenzimidazole synthase: G155_26550.
  S-(Hydroxymethyl)glutathione <=> S-Formylglutathione. S-(Hydroxymethyl)glutathione + NAD+ <=> S-Formylglutathione + NADH + H+ (R06983, EC 1.1.1.284). Catalysed by S-(hydroxymethyl)glutathione dehydrogenase / alcohol dehydrogenase: G155_00805, G155_02670, G155_05085.
  Methylamine <=> N-Methyl-L-glutamate. Methylamine + L-Glutamate <=> Ammonia + N-Methyl-L-glutamate (R01586, EC 2.1.1.21). Catalysed by methylamine---glutamate N-methyltransferase subunit A: G155_27895; methylamine---glutamate N-methyltransferase subunit B: G155_27900; methylamine---glutamate N-methyltransferase subunit C: G155_27905.
  Molybdoenzyme molybdenum cofactor <=> Guanylyl molybdenum cofactor. Molybdoenzyme molybdenum cofactor + GTP <=> Guanylyl molybdenum cofactor + Diphosphate (R11581, EC 2.7.7.77). Catalysed by molybdenum cofactor guanylyltransferase: G155_19665.
  Dopamine <=> 3,4-Dihydroxyphenylacetaldehyde. Dopamine + H2O + Oxygen <=> 3,4-Dihydroxyphenylacetaldehyde + Ammonia + Hydrogen peroxide (R04300, EC 1.4.3.21, 1.4.3.4). Catalysed by monoamine oxidase: G155_02700, G155_09930, G155_16840; primary-amine oxidase: G155_17470.
  Dopamine <=> 3-Methoxytyramine. S-Adenosyl-L-methionine + Dopamine <=> S-Adenosyl-L-homocysteine + 3-Methoxytyramine (R04301, EC 2.1.1.6). Catalysed by catechol O-methyltransferase: G155_17020.
  3-Methoxytyramine <=> 3-Methoxy-4-hydroxyphenylacetaldehyde. 3-Methoxytyramine + H2O + Oxygen <=> 3-Methoxy-4-hydroxyphenylacetaldehyde + Hydrogen peroxide + Ammonia (R04890, EC 1.4.3.4). Catalysed by monoamine oxidase: G155_02700, G155_09930, G155_16840.
  Homovanillate <=> 3,4-Dihydroxyphenylacetate. S-Adenosyl-L-methionine + 3,4-Dihydroxyphenylacetate <=> S-Adenosyl-L-homocysteine + Homovanillate (R03304, EC 2.1.1.6). Catalysed by catechol O-methyltransferase: G155_17020.
  5-Oxoproline <=> L-Glutamate. ATP + 5-Oxoproline + 2 H2O <=> ADP + Orthophosphate + L-Glutamate (R00251, EC 3.5.2.9). Catalysed by 5-oxoprolinase (ATP-hydrolysing) subunit A: G155_26555.
  Propanoate <=> Propanoyl-CoA. ATP + Propanoate + CoA <=> AMP + Diphosphate + Propanoyl-CoA (R00925, EC 6.2.1.1, 6.2.1.17). Catalysed by acetyl-CoA synthetase: G155_06155, G155_27310; propionyl-CoA synthetase: prpE (G155_23820).
  Propanoate <=> Propanoyl phosphate. ATP + Propanoate <=> ADP + Propanoyl phosphate (R01353, EC 2.7.2.1). Catalysed by acetate kinase: G155_03955.
  D-Tagatose 6-phosphate <=> D-Tagatose 1,6-bisphosphate. D-Tagatose 6-phosphate + ATP <=> D-Tagatose 1,6-bisphosphate + ADP (R03236, EC 2.7.1.11). Catalysed by ATP-dependent phosphofructokinase / diphosphate-dependent phosphofructokinase: G155_11355.
  myo-Inositol 4-phosphate <=> myo-Inositol. myo-Inositol 4-phosphate + H2O <=> myo-Inositol + Orthophosphate (R01186, EC 3.1.3.25). Catalysed by myo-inositol-1(or 4)-monophosphatase: G155_12995, G155_14670.
  Agmatine <=> N-Carbamoylputrescine. Agmatine + H2O <=> N-Carbamoylputrescine + Ammonia (R01416, EC 3.5.3.12). Catalysed by agmatine deiminase: G155_01755.
  N-Carbamoylputrescine <=> Putrescine. N-Carbamoylputrescine + H2O <=> Putrescine + CO2 + Ammonia (R01152, EC 3.5.1.53). Catalysed by N-carbamoylputrescine amidase: G155_01750.
  4-Aminobutyraldehyde <=> 4-Aminobutanoate. 4-Aminobutyraldehyde + NADP+ + H2O <=> 4-Aminobutanoate + NADPH + H+ (R01986, EC 1.2.1.3). Catalysed by aldehyde dehydrogenase (NAD+): G155_01255, G155_01350, G155_04170, G155_05120, G155_10815, G155_12000, G155_13830, G155_20475, G155_20525.
  4-Aminobutyraldehyde <=> 4-Aminobutanoate. 4-Aminobutyraldehyde + NAD+ + H2O <=> 4-Aminobutanoate + NADH + H+ (R02549, EC 1.2.1.3). Catalysed by aldehyde dehydrogenase (NAD+): G155_01255, G155_01350, G155_04170, G155_05120, G155_10815, G155_12000, G155_13830, G155_20475, G155_20525.
  N-Methylputrescine <=> 1-Methylpyrrolinium. N-Methylputrescine + Oxygen + H+ <=> 1-Methylpyrrolinium + Hydrogen peroxide + Ammonia (R04027, EC 1.4.3.21). Catalysed by primary-amine oxidase: G155_17470.
  L-Noradrenaline <=> 3,4-Dihydroxymandelaldehyde. L-Noradrenaline + H2O + Oxygen <=> 3,4-Dihydroxymandelaldehyde + Ammonia + Hydrogen peroxide (R02532, EC 1.4.3.4). Catalysed by monoamine oxidase: G155_02700, G155_09930, G155_16840.
  3,4-Dihydroxymandelaldehyde <=> L-Adrenaline. L-Adrenaline + H2O + Oxygen <=> 3,4-Dihydroxymandelaldehyde + Methylamine + Hydrogen peroxide (R02919, EC 1.4.3.4). Catalysed by monoamine oxidase: G155_02700, G155_09930, G155_16840.
  L-Adrenaline <=> L-Metanephrine. S-Adenosyl-L-methionine + L-Adrenaline <=> S-Adenosyl-L-homocysteine + L-Metanephrine (R02920, EC 2.1.1.6). Catalysed by catechol O-methyltransferase: G155_17020.
  L-Metanephrine <=> 3-Methoxy-4-hydroxyphenylglycolaldehyde. L-Metanephrine + H2O + Oxygen <=> 3-Methoxy-4-hydroxyphenylglycolaldehyde + Hydrogen peroxide + Methylamine (R04894, EC 1.4.3.4). Catalysed by monoamine oxidase: G155_02700, G155_09930, G155_16840.
  3,4-Dihydroxymandelaldehyde <=> 3,4-Dihydroxyphenylethyleneglycol. 3,4-Dihydroxyphenylethyleneglycol + NAD+ <=> 3,4-Dihydroxymandelaldehyde + NADH + H+ (R04880, EC 1.1.1.1). Catalysed by S-(hydroxymethyl)glutathione dehydrogenase / alcohol dehydrogenase: G155_00805, G155_02670, G155_05085; acetaldehyde dehydrogenase / alcohol dehydrogenase: G155_01155; alcohol dehydrogenase, propanol-preferring: G155_02315, G155_19095.
  3,4-Dihydroxyphenylethyleneglycol <=> 3-Methoxy-4-hydroxyphenylethyleneglycol. S-Adenosyl-L-methionine + 3,4-Dihydroxyphenylethyleneglycol <=> S-Adenosyl-L-homocysteine + 3-Methoxy-4-hydroxyphenylethyleneglycol (R04881, EC 2.1.1.6). Catalysed by catechol O-methyltransferase: G155_17020.
  3,4-Dihydroxymandelate <=> 3-Methoxy-4-hydroxymandelate. S-Adenosyl-L-methionine + 3,4-Dihydroxymandelate <=> S-Adenosyl-L-homocysteine + 3-Methoxy-4-hydroxymandelate (R04887, EC 2.1.1.6). Catalysed by catechol O-methyltransferase: G155_17020.
  L-Noradrenaline <=> L-Normetanephrine. S-Adenosyl-L-methionine + L-Noradrenaline <=> S-Adenosyl-L-homocysteine + L-Normetanephrine (R02534, EC 2.1.1.6). Catalysed by catechol O-methyltransferase: G155_17020.
  L-Normetanephrine <=> 3-Methoxy-4-hydroxyphenylglycolaldehyde. L-Normetanephrine + H2O + Oxygen <=> 3-Methoxy-4-hydroxyphenylglycolaldehyde + Ammonia + Hydrogen peroxide (R04893, EC 1.4.3.4). Catalysed by monoamine oxidase: G155_02700, G155_09930, G155_16840.
  Creatinine <=> N-Methylhydantoin. Creatinine + H2O <=> N-Methylhydantoin + Ammonia (R02922, EC 3.5.4.21). Catalysed by cytosine/creatinine deaminase: G155_19795.
  N-Methylhydantoin <=> N-Carbamoylsarcosine. ATP + N-Methylhydantoin + 2 H2O <=> ADP + Orthophosphate + N-Carbamoylsarcosine (R03187, EC 3.5.2.14). Catalysed by N-methylhydantoinase A: G155_04775; N-methylhydantoinase B: G155_04780.
  L-Glutamate 5-semialdehyde <=> L-Glutamate. L-Glutamate 5-semialdehyde + NAD+ + H2O <=> L-Glutamate + NADH + H+ (R00245, EC 1.2.1.88). Catalysed by 1-pyrroline-5-carboxylate dehydrogenase: G155_22180.
  3'-Phosphoadenylyl sulfate <=> Adenylyl sulfate. 3'-Phosphoadenylyl sulfate + H2O <=> Adenylyl sulfate + Orthophosphate (R00508, EC 3.1.3.7). Catalysed by 3'(2'), 5'-bisphosphate nucleotidase: G155_17850, G155_21510; bifunctional oligoribonuclease and PAP phosphatase NrnA: G155_12355.
  UDP-L-arabinose <=> UDP-L-arabinofuranose (R09009, EC 5.4.99.9). Catalysed by UDP-galactopyranose mutase: G155_28670.
  sn-Glycerol 3-phosphate <=> Glycerol. sn-Glycerol 3-phosphate + H2O <=> Glycerol + Orthophosphate (R00841, EC 3.1.3.21). Catalysed by glycerol-1-phosphatase: G155_17085.
  sn-Glycerol 3-phosphate <=> Glycerone phosphate. sn-Glycerol 3-phosphate + NAD+ <=> Glycerone phosphate + NADH + H+ (R00842, EC 1.1.1.94). Catalysed by glycerol-3-phosphate dehydrogenase (NAD(P)+): G155_11515, G155_25160.
  sn-Glycerol 3-phosphate <=> Glycerone phosphate. sn-Glycerol 3-phosphate + NADP+ <=> Glycerone phosphate + NADPH + H+ (R00844, EC 1.1.1.94). Catalysed by glycerol-3-phosphate dehydrogenase (NAD(P)+): G155_11515, G155_25160.
  sn-Glycerol 3-phosphate <=> Glycerol. ATP + Glycerol <=> ADP + sn-Glycerol 3-phosphate (R00847, EC 2.7.1.30). Catalysed by glycerol kinase: G155_26430, glpK (G155_27525).
  sn-Glycerol 3-phosphate <=> Glycerone phosphate. sn-Glycerol 3-phosphate + FAD <=> Glycerone phosphate + FADH2 (R00848, EC 1.1.5.3). Catalysed by glycerol-3-phosphate dehydrogenase: G155_08910, G155_18600, G155_26435.
  Acylglycerone phosphate <=> O-Alkylglycerone phosphate. Acylglycerone phosphate + Long-chain alcohol <=> O-Alkylglycerone phosphate + Long-chain acid anion (R04311, EC 2.5.1.26). Catalysed by alkyldihydroxyacetonephosphate synthase: G155_18610.
  1,2-Diacyl-sn-glycerol <=> Phosphatidate. ATP + 1,2-Diacyl-sn-glycerol <=> ADP + Phosphatidate (R02240, EC 2.7.1.107). Catalysed by diacylglycerol kinase (ATP): G155_18615.
  N-Acetyl-D-glucosamine 6-phosphate <=> D-Glucosamine 6-phosphate. N-Acetyl-D-glucosamine 6-phosphate + H2O <=> D-Glucosamine 6-phosphate + Acetate (R02059, EC 3.5.1.25). Catalysed by N-acetylglucosamine-6-phosphate deacetylase: G155_10350.
  Ethanolamine <=> Acetaldehyde. Ethanolamine <=> Acetaldehyde + Ammonia (R00749, EC 4.3.1.7). Catalysed by ethanolamine ammonia-lyase large subunit: G155_07765; ethanolamine ammonia-lyase small subunit: G155_07770.
  CDP-diacylglycerol <=> Phosphatidylglycerophosphate. CDP-diacylglycerol + sn-Glycerol 3-phosphate <=> CMP + Phosphatidylglycerophosphate (R01801, EC 2.7.8.5). Catalysed by CDP-diacylglycerol---glycerol-3-phosphate 3-phosphatidyltransferase: G155_12700, G155_13340.
  CDP-diacylglycerol + Phosphatidylglycerol <=> Cardiolipin. Phosphatidylglycerol + CDP-diacylglycerol <=> Cardiolipin + CMP (R02030, EC 2.7.8.41). Catalysed by cardiolipin synthase (CMP-forming): G155_16605.
  D-Glucose 6-phosphate <=> D-Glucose. ATP + D-Glucose <=> ADP + D-Glucose 6-phosphate (R00299, EC 2.7.1.2). Catalysed by glucokinase: G155_06940.
  D-Glucose 6-phosphate <=> D-Fructose 6-phosphate (R00771, EC 5.3.1.9). Catalysed by glucose-6-phosphate isomerase: G155_24590.
  D-Glucose 6-phosphate <=> 1D-myo-Inositol 3-phosphate (R07324, EC 5.5.1.4). Catalysed by myo-inositol-1-phosphate synthase: G155_30010.
  D-Ornithine <=> D-Arginine. D-Arginine + H2O <=> D-Ornithine + Urea (R02458, EC 3.5.3.10). Catalysed by guanidinobutyrase / D-arginase: G155_18930.
  Glutathione <=> Cys-Gly. Glutathione + H2O <=> Cys-Gly + L-Glutamate (R00494, EC 3.4.19.13). Catalysed by gamma-glutamyltranspeptidase / glutathione hydrolase: G155_14020.
  Cys-Gly <=> Glycine + L-Cysteine. Cys-Gly + H2O <=> L-Cysteine + Glycine (R00899, EC 3.4.11.1, 3.4.11.2). Catalysed by leucyl aminopeptidase: G155_18310; aminopeptidase N: G155_19815.
  Glutathione <=> (5-L-Glutamyl)-L-amino acid. Glutathione + L-Amino acid <=> Cys-Gly + (5-L-Glutamyl)-L-amino acid (R01262, EC 2.3.2.2). Catalysed by gamma-glutamyltranspeptidase / glutathione hydrolase: G155_14020.
  R-S-Glutathione <=> R-S-Cysteinylglycine. R-S-Glutathione + H2O <=> R-S-Cysteinylglycine + L-Glutamate (R03916, EC 2.3.2.2). Catalysed by gamma-glutamyltranspeptidase / glutathione hydrolase: G155_14020.
  R-S-Cysteinylglycine <=> S-Substituted L-cysteine. R-S-Cysteinylglycine + H2O <=> S-Substituted L-cysteine + Glycine (R04951, EC 3.4.11.1, 3.4.11.2). Catalysed by leucyl aminopeptidase: G155_18310; aminopeptidase N: G155_19815.
  Glutathione disulfide <=> Glutathione. Hydrogen peroxide + 2 Glutathione <=> Glutathione disulfide + 2 H2O (R00274, EC 1.11.1.9). Catalysed by glutathione peroxidase: G155_05265, G155_23225.
  L-Fuculose 1-phosphate <=> Glycerone phosphate. L-Fuculose 1-phosphate <=> Glycerone phosphate + (S)-Lactaldehyde (R02262, EC 4.1.2.17). Catalysed by L-fuculose-phosphate aldolase: G155_09780.
  Nitroalkane <=> Nitrite. Ethylnitronate + Oxygen + Reduced FMN <=> Acetaldehyde + Nitrite + FMN + H2O (R00025, EC 1.13.12.16). Catalysed by nitronate monooxygenase: G155_08660, G155_21465.
  Peptide <=> L-Proline. Peptide + H2O <=> L-Proline + Peptide (R00135, EC 3.4.11.5). Catalysed by proline iminopeptidase: G155_21615, G155_29930.
  L-Asparagine <=> L-Aspartate. L-Asparagine + H2O <=> L-Aspartate + Ammonia (R00485, EC 3.5.1.1). Catalysed by L-asparaginase: G155_06165, G155_14435.
  Formamide <=> Ammonia. Formamide + H2O <=> Formate + Ammonia (R00524, EC 3.5.1.49). Catalysed by formamidase: G155_18850.
  L-Asparagine <=> L-Aspartate. ATP + L-Aspartate + L-Glutamine + H2O <=> AMP + Diphosphate + L-Asparagine + L-Glutamate (R00578, EC 6.3.5.4). Catalysed by asparagine synthase (glutamine-hydrolysing): G155_12210, G155_18255.
  ITP <=> IMP. ITP + H2O <=> IMP + Diphosphate (R00720, EC 3.6.1.66). Catalysed by XTP/dITP diphosphohydrolase: G155_21110; nucleoside triphosphate diphosphatase: G155_23905.
  ITP <=> IDP. ATP + IDP <=> ADP + ITP (R00722, EC 2.7.4.6). Catalysed by nucleoside-diphosphate kinase: G155_19610.
  Ethanol <=> Acetaldehyde. Ethanol + NADP+ <=> Acetaldehyde + NADPH + H+ (R00746, EC 1.1.1.2). Catalysed by alcohol dehydrogenase (NADP+): G155_11130.

The pathway described above: Metabolic pathways - Mycobacterium sp. VKM Ac-1817D
KEGG pathway myv01100
